AGORA2 Lactobacillus helveticus DSM 20075: Pyrimidine synthesis
Organism: Lactobacillus helveticus DSM 20075
9 reactions and 18 genes.
Reactions are grouped by the subsystem they have in other AGORA2 strains.

1. Carbamoyl-Phosphate Synthase (Glutamine-Hydrolysing) (CBPS), EC 6.3.5.5
   2 ATP + L-glutamine + H2O + Bicarbonate -> 2 ADP + Carbamoyl phosphate + L-glutamate + 2 H+ + phosphate  (cytoplasm)
   Genes: 585520.4.1476_1.peg or 585520.4.1477_1.peg or 585520.4.1478_4.peg or 585520.4.1490_1.peg or 585520.4.1491_4.peg

2. aspartate carbamoyltransferase (ASPCT), EC 2.1.3.2
   L-aspartate + Carbamoyl phosphate -> N-Carbamoyl-L-aspartate + H+ + phosphate  (cytoplasm)
   Genes: 585520.4.1480_5.peg or 585520.4.1481_5.peg

3. Dihydroorotase (DHORTS), EC 3.5.2.3
   (S)-dihydroorotate + H2O <-> N-Carbamoyl-L-aspartate + H+  (cytoplasm)
   Genes: 585520.4.1479_6.peg

4. CTP Synthase (Glutamine) (CTPS2), EC 6.3.4.2
   ATP + L-glutamine + H2O + UTP -> ADP + CTP + L-glutamate + 2 H+ + phosphate  (cytoplasm)
   Genes: 585520.4.416_19.peg

5. Fumarate dependent DHORD (DHORDfum), EC 1.3.98.1
   (S)-dihydroorotate + Fumarate -> Orotate + Succinate  (cytoplasm)
   Genes: 585520.4.1483_9.peg

6. Orotidine-5-phosphate pyrophosphate phosphoribosyltransferase (OROTPT), EC 2.4.2.10
   Orotate + 5-Phospho-alpha-D-ribose 1-diphosphate -> Orotidine 5-phosphate + Diphosphate  (cytoplasm)
   Genes: 585520.4.1485_13.peg

7. Orotidine-5-Phosphate Decarboxylase (OMPDC), EC 4.1.1.23
   H+ + Orotidine 5-phosphate -> CO2 + UMP  (cytoplasm)
   Genes: 585520.4.1484_14.peg

8. (S)-Dihydroorotateoxygen oxidoreductase (DHORDi), EC 1.3.3.1
   (S)-dihydroorotate + O2 -> Hydrogen peroxide + Orotate  (cytoplasm)
   Genes: 585520.4.peg.1483

9. yUMP synthetase (YUMPS), EC 4.2.1.70
   alpha-D-Ribose 5-phosphate + uracil <-> H2O + Pseudouridine 5-phosphate  (cytoplasm)
   Genes: (585520.4.peg.1492 and 585520.4.peg.763 and 585520.4.peg.849) or (585520.4.peg.1575 and 585520.4.peg.548)